guanine and guanosine salvage II in Nostoc punctiforme
Subsystem of Nostoc-punctiforme (paromita98/RECONSTRUCTION-OF-GENOME-SCALE-METABOLIC-MODEL), a genome-scale metabolic model of Nostoc punctiforme. It holds 19 reactions and 1 gene.

- H2O + Adenosine → Adenine + D-Ribose in the cytosol. Adenosine ribohydrolase (EC 3.2.2.1), encoded by NC_010628_1_8201273_8200374.
- H2O + Xanthosine ⇌ D-Ribose + XAN in the cytosol. Xanthosine ribohydrolase (EC 3.2.2.1), encoded by NC_010628_1_8201273_8200374.
- H2O + Nebularine ⇌ D-Ribose + Purine in the cytosol. N-D-ribosylpurine ribohydrolase (EC 3.2.2.1), encoded by NC_010628_1_8201273_8200374.
- H2O + Nebularine ⇌ Purine + beta-D-Ribofuranose in the cytosol. N-D-ribosylpurine ribohydrolase (EC 3.2.2.1), encoded by NC_010628_1_8201273_8200374.
- H2O + Adenosine ⇌ Adenine + beta-D-Ribofuranose in the cytosol. Adenosine ribohydrolase (EC 3.2.2.1), encoded by NC_010628_1_8201273_8200374.
- PRPP + Adenine → PPi + H+ + AMP in the cytosol. AMP:diphosphate phospho-D-ribosyltransferase (EC 2.4.2.7), no gene assigned.
- H2O + Guanosine ⇌ Guanine + beta-D-Ribofuranose in the cytosol. Guanosine ribohydrolase (EC 3.2.2.1), encoded by NC_010628_1_8201273_8200374.
- PRPP + Guanine → PPi + H+ + GMP in the cytosol. GMP:diphosphate 5-phospho-alpha-D-ribosyltransferase (EC 2.4.2.7), no gene assigned.
- H2O + Inosine ⇌ HYXN + beta-D-Ribofuranose in the cytosol. Inosine ribohydrolase (EC 3.2.2.1), encoded by NC_010628_1_8201273_8200374.
- PRPP + HYXN → PPi + H+ + IMP in the cytosol. IMP:diphosphate phospho-D-ribosyltransferase (EC 2.4.2.8), no gene assigned.
- H2O + Xanthosine ⇌ XAN + beta-D-Ribofuranose in the cytosol. Xanthosine ribohydrolase (EC 3.2.2.1), encoded by NC_010628_1_8201273_8200374.
- PRPP + XAN → PPi + H+ + XMP in the cytosol. XMP:pyrophosphate phosphoribosyltransferase (EC 2.4.2.8), no gene assigned.
- H2O + N-Ribosylnicotinamide → H+ + D-Ribose + Nicotinamide in the cytosol. N-Ribosylnicotinamide ribohydrolase (EC 3.2.2.1), encoded by NC_010628_1_8201273_8200374.
- H2O + Guanosine → D-Ribose + Guanine in the cytosol. Guanosine ribohydrolase (EC 3.2.2.1), encoded by NC_010628_1_8201273_8200374.
- H2O + Inosine → D-Ribose + HYXN in the cytosol. Inosine ribohydrolase (EC 3.2.2.1), encoded by NC_010628_1_8201273_8200374.
- PRPP + Mercaptopurine ⇌ PPi + 6-Thioinosine 5'-monophosphate in the cytosol. 6-thioinosine 5'-monophosphate:diphosphate phospho-D-ribosyltransferase (EC 2.4.2.8), no gene assigned.
- PRPP + 6-Methylmercaptopurine → PPi + 6-Methylthioinosine-5'-monophosphate in the cytosol. 6-methylthiopurine 5'-monophosphate ribonucleotide:diphosphate phospho-D-ribosyltransferase (EC 2.4.2.8), no gene assigned.
- PRPP + Thioguanine ⇌ PPi + 6-Thioguanosine monophosphate in the cytosol. 6-thioguanosine monophosphate:diphosphate phospho-D-ribosyltransferase (EC 2.4.2.8), no gene assigned.
- H2O + N-Ribosylnicotinamide → H+ + Nicotinamide + beta-D-Ribofuranose in the cytosol. N-ribosylnicotinamide ribohydrolase (EC 3.2.2.1), encoded by NC_010628_1_8201273_8200374.